Pathway: Metabolic pathways - Shigella flexneri NCTC1 (serotype 2a) (part 10 of 10)
KEGG pathway sft01100
Organism: Shigella flexneri NCTC1 (serotype 2a) (Prokaryotes > Bacteria > Enterobacteria > Shigella)
Genes are placed on KEGG's reference pathway by orthology. The organism may not use every step.

[Further reactions]
3'-AMP <=> Adenosine. 3'-AMP + H2O <=> Adenosine + Orthophosphate (R01562, EC 3.1.3.6). Catalysed by 2',3'-cyclic-nucleotide 2'-phosphodiesterase / 3'-nucleotidase: cpdB; 5'/3'-nucleotidase: surE.
2',3'-Cyclic UMP <=> 3'-UMP. 2',3'-Cyclic UMP + H2O <=> 3'-UMP (R03538, EC 3.1.4.16). Catalysed by 2',3'-cyclic-nucleotide 2'-phosphodiesterase / 3'-nucleotidase: cpdB.
3'-UMP <=> Uridine. 3'-UMP + H2O <=> Uridine + Orthophosphate (R01877, EC 3.1.3.6). Catalysed by 2',3'-cyclic-nucleotide 2'-phosphodiesterase / 3'-nucleotidase: cpdB; 5'/3'-nucleotidase: surE.
Carbamate <=> Carbamoyl phosphate. ATP + Carbamate <=> ADP + Carbamoyl phosphate (R01395, EC 2.7.2.2, 6.3.5.5). Catalysed by carbamate kinase: ybcF; carbamoyl-phosphate synthase large subunit: carB; carbamoyl-phosphate synthase small subunit: carA.
L-Selenocysteine <=> L-Alanine + Hydrogen selenide. L-Selenocysteine + Reduced acceptor <=> Hydrogen selenide + L-Alanine + Acceptor (R03599, EC 4.4.1.16). Catalysed by cysteine desulfurase / selenocysteine lyase: sufS (NCTC1_01854).
Hydrogen selenide <=> Selenophosphoric acid. ATP + Hydrogen selenide + H2O <=> AMP + Selenophosphoric acid + Orthophosphate (R03595, EC 2.7.9.3). Catalysed by selenide, water dikinase: selD (NCTC1_01569).
Selenophosphoric acid <=> L-Selenocysteinyl-tRNA(Sec). L-Seryl-tRNA(Sec) + Selenophosphoric acid <=> L-Selenocysteinyl-tRNA(Sec) + Orthophosphate (R08219, EC 2.9.1.1). Catalysed by L-seryl-tRNA(Ser) seleniumtransferase: selA (NCTC1_03925).
Linoleate <=> Phosphatidylcholine. Phosphatidylcholine + H2O <=> 1-Acyl-sn-glycero-3-phosphocholine + Linoleate (R07064, EC 3.1.1.4). Catalysed by phospholipase A1/A2: pldA.
Glutaminyl-tRNA <=> L-Glutamine. ATP + L-Glutamine + tRNA(Gln) <=> AMP + Diphosphate + Glutaminyl-tRNA (R03652, EC 6.1.1.18). Catalysed by glutaminyl-tRNA synthetase: glnS (NCTC1_00652).
Phylloquinone <=> Phylloquinol. Phylloquinone + NADH + H+ <=> Phylloquinol + NAD+ (R03816, EC 1.6.5.2). Catalysed by NAD(P)H dehydrogenase (quinone): wrbA; NAD(P)H dehydrogenase (quinone): qorB.
2',3'-Cyclic CMP <=> 3'-CMP. 2',3'-Cyclic CMP + H2O <=> 3'-CMP (R03929, EC 3.1.4.16). Catalysed by 2',3'-cyclic-nucleotide 2'-phosphodiesterase / 3'-nucleotidase: cpdB.
3'-CMP <=> Cytidine. 3'-CMP + H2O <=> Cytidine + Orthophosphate (R02370, EC 3.1.3.6). Catalysed by 2',3'-cyclic-nucleotide 2'-phosphodiesterase / 3'-nucleotidase: cpdB; 5'/3'-nucleotidase: surE.
3-Hydroxyisovaleryl-CoA <=> 3-Methylcrotonyl-CoA. 3-Hydroxyisovaleryl-CoA <=> 3-Methylcrotonyl-CoA + H2O (R04137, EC 4.2.1.17). Catalysed by 3-hydroxyacyl-CoA dehydrogenase / enoyl-CoA hydratase / 3-hydroxybutyryl-CoA epimerase: fadJ; 3-hydroxyacyl-CoA dehydrogenase / enoyl-CoA hydratase / 3-hydroxybutyryl-CoA epimerase / enoyl-CoA isomerase: fadB.
alpha-D-Galactosyl-(1->4)-beta-D-galactosyl-(1->4)-beta-D-glucosyl-(1<->1)-ceramide <=> Lactosylceramide. alpha-D-Galactosyl-(1->4)-beta-D-galactosyl-(1->4)-beta-D-glucosyl-(1<->1)-ceramide + H2O <=> D-Galactose + Lactosylceramide (R03618, EC 3.2.1.22). Catalysed by alpha-galactosidase: melA.
(2S,3S)-3-Hydroxy-2-methylbutanoyl-CoA <=> 2-Methylacetoacetyl-CoA. (2S,3S)-3-Hydroxy-2-methylbutanoyl-CoA + NAD+ <=> 2-Methylacetoacetyl-CoA + NADH + H+ (R04203, EC 1.1.1.35). Catalysed by 3-hydroxyacyl-CoA dehydrogenase / enoyl-CoA hydratase / 3-hydroxybutyryl-CoA epimerase: fadJ; 3-hydroxyacyl-CoA dehydrogenase / enoyl-CoA hydratase / 3-hydroxybutyryl-CoA epimerase / enoyl-CoA isomerase: fadB.
(2S,3S)-3-Hydroxy-2-methylbutanoyl-CoA <=> 2-Methylbut-2-enoyl-CoA. (2S,3S)-3-Hydroxy-2-methylbutanoyl-CoA <=> 2-Methylbut-2-enoyl-CoA + H2O (R04204, EC 4.2.1.17). Catalysed by 3-hydroxyacyl-CoA dehydrogenase / enoyl-CoA hydratase / 3-hydroxybutyryl-CoA epimerase: fadJ; 3-hydroxyacyl-CoA dehydrogenase / enoyl-CoA hydratase / 3-hydroxybutyryl-CoA epimerase / enoyl-CoA isomerase: fadB.
Phenylpropanoate <=> cis-3-(Carboxy-ethyl)-3,5-cyclo-hexadiene-1,2-diol. Phenylpropanoate + Oxygen + NADH + H+ <=> cis-3-(Carboxy-ethyl)-3,5-cyclo-hexadiene-1,2-diol + NAD+ (R06782, EC 1.14.12.19). Catalysed by 3-phenylpropionate/trans-cinnamate dioxygenase ferredoxin reductase component: hcaD_2; 3-phenylpropionate/trans-cinnamate dioxygenase subunit alpha: hcaA1; 3-phenylpropionate/trans-cinnamate dioxygenase subunit beta: hcaA2; 3-phenylpropionate/trans-cinnamate dioxygenase ferredoxin component: hcaC.
cis-3-(Carboxy-ethyl)-3,5-cyclo-hexadiene-1,2-diol <=> 3-(2,3-Dihydroxyphenyl)propanoate. cis-3-(Carboxy-ethyl)-3,5-cyclo-hexadiene-1,2-diol + NAD+ <=> 3-(2,3-Dihydroxyphenyl)propanoate + NADH + H+ (R06784, EC 1.3.1.87). Catalysed by 2,3-dihydroxy-2,3-dihydrophenylpropionate dehydrogenase: hcaB.
L-Selenocysteine <=> L-Selenocystathionine. O-Phosphorylhomoserine + L-Selenocysteine <=> L-Selenocystathionine + Orthophosphate (R04944, EC 2.5.1.48). Catalysed by cystathionine gamma-synthase: metB.
L-Selenocystathionine <=> Selenohomocysteine. L-Selenocystathionine + H2O <=> Selenohomocysteine + Ammonia + Pyruvate (R04941, EC 4.4.1.13). Catalysed by cysteine-S-conjugate beta-lyase: metC; cysteine-S-conjugate beta-lyase: malY.
Selenohomocysteine <=> L-Selenomethionine. Selenohomocysteine + 5-Methyltetrahydropteroyltri-L-glutamate <=> L-Selenomethionine + Tetrahydropteroyltri-L-glutamate (R09365, EC 2.1.1.13, 2.1.1.14). Catalysed by 5-methyltetrahydrofolate--homocysteine methyltransferase: metH; 5-methyltetrahydropteroyltriglutamate--homocysteine methyltransferase: metE.
L-Selenomethionine <=> Selenomethionyl-tRNA(Met). ATP + L-Selenomethionine + tRNA(Met) <=> AMP + Diphosphate + Selenomethionyl-tRNA(Met) (R04773, EC 6.1.1.10). Catalysed by methionyl-tRNA synthetase: metG (NCTC1_02394).
L-Selenocysteine <=> L-Selenocystathionine. O-Succinyl-L-homoserine + L-Selenocysteine <=> L-Selenocystathionine + Succinate (R04946, EC 2.5.1.48). Catalysed by cystathionine gamma-synthase: metB.
D-Urobilinogen <=> Bilirubin beta-diglucuronide. Bilirubin beta-diglucuronide + 2 H2O + 3 Reduced acceptor <=> D-Urobilinogen + 2 D-Glucuronate + 3 Acceptor (R04979, EC 3.2.1.31). Catalysed by beta-glucuronidase: uidA.
2',3'-Cyclic GMP <=> Guanosine 3'-phosphate. 2',3'-Cyclic GMP + H2O <=> Guanosine 3'-phosphate (R05135, EC 3.1.4.16). Catalysed by 2',3'-cyclic-nucleotide 2'-phosphodiesterase / 3'-nucleotidase: cpdB.
Guanosine 3'-phosphate <=> Guanosine. Guanosine 3'-phosphate + H2O <=> Guanosine + Orthophosphate (R02148, EC 3.1.3.6). Catalysed by 2',3'-cyclic-nucleotide 2'-phosphodiesterase / 3'-nucleotidase: cpdB; 5'/3'-nucleotidase: surE.
trans-3-Chloroallyl aldehyde <=> trans-3-Chloro-2-propene-1-ol. trans-3-Chloro-2-propene-1-ol + NAD+ <=> trans-3-Chloroallyl aldehyde + NADH + H+ (R05233, EC 1.1.1.1). Catalysed by acetaldehyde dehydrogenase / alcohol dehydrogenase: adhE; alcohol dehydrogenase, propanol-preferring: adhP; alcohol dehydrogenase: adhB.
cis-3-Chloroallyl aldehyde <=> cis-3-Chloro-2-propene-1-ol. cis-3-Chloro-2-propene-1-ol + NAD+ <=> cis-3-Chloroallyl aldehyde + NADH + H+ (R05234, EC 1.1.1.1). Catalysed by acetaldehyde dehydrogenase / alcohol dehydrogenase: adhE; alcohol dehydrogenase, propanol-preferring: adhP; alcohol dehydrogenase: adhB.
cis-2-Chloro-4-carboxymethylenebut-2-en-1,4-olide <=> 2-Chloromaleylacetate. cis-2-Chloro-4-carboxymethylenebut-2-en-1,4-olide + H2O <=> 2-Chloromaleylacetate (R05511, EC 3.1.1.45). Catalysed by carboxymethylenebutenolidase: clcD, ysgA.
D-Galactarate <=> 5-Dehydro-4-deoxy-D-glucarate. D-Galactarate <=> 5-Dehydro-4-deoxy-D-glucarate + H2O (R05608, EC 4.2.1.42). Catalysed by galactarate dehydratase: garD (NCTC1_03434).
Reduced riboflavin <=> Riboflavin. Reduced riboflavin + NADP+ <=> Riboflavin + NADPH + H+ (R05707, EC 1.5.1.41). Catalysed by NAD(P)H-flavin reductase: fre.
D-Sorbitol <=> Sorbitol 6-phosphate. Protein N(pi)-phospho-L-histidine + D-Sorbitol <=> Protein histidine + Sorbitol 6-phosphate (R05820, EC 2.7.1.198). Catalysed by glucitol/sorbitol PTS system EIIA component: srlB (NCTC1_03002); glucitol/sorbitol PTS system EIIB component: srlE (NCTC1_03001); glucitol/sorbitol PTS system EIIC component: srlA (NCTC1_03000).
Sorbitol 6-phosphate <=> Sorbose 1-phosphate. Sorbitol 6-phosphate + NADP+ <=> Sorbose 1-phosphate + NADPH + H+ (R03234, EC 1.1.1.-). Catalysed by L-sorbose 1-phosphate reductase: yggP (NCTC1_03214), sorE (NCTC1_04444).
Sorbitol 6-phosphate <=> D-Fructose 6-phosphate. Sorbitol 6-phosphate + NAD+ <=> D-Fructose 6-phosphate + NADH + H+ (R07133, EC 1.1.1.140). Catalysed by sorbitol-6-phosphate 2-dehydrogenase: srlD (NCTC1_03003), fabG_5 (NCTC1_04449).
L-Allothreonine <=> Glycine. L-Allothreonine <=> Glycine + Acetaldehyde (R06171, EC 4.1.2.48). Catalysed by threonine aldolase: ltaE.
Quinate <=> 3-Dehydroquinate. Quinate + NADP+ <=> 3-Dehydroquinate + NADPH + H+ (R06846, EC 1.1.1.282). Catalysed by quinate/shikimate dehydrogenase: ydiB.
1-(1-Alkenyl)-sn-glycero-3-phosphoethanolamine <=> O-1-Alk-1-enyl-2-acyl-sn-glycero-3-phosphoethanolamine. O-1-Alk-1-enyl-2-acyl-sn-glycero-3-phosphoethanolamine + H2O <=> 1-(1-Alkenyl)-sn-glycero-3-phosphoethanolamine + Carboxylate (R07379, EC 3.1.1.4). Catalysed by phospholipase A1/A2: pldA.
(R)-Lipoate <=> Lipoyl-AMP. ATP + (R)-Lipoate <=> Diphosphate + Lipoyl-AMP (R07770, EC 6.3.1.20). Catalysed by lipoate---protein ligase: lplA_2.
4-Fluoromuconolactone <=> 2-Maleylacetate. 4-Fluoromuconolactone + H2O <=> 2-Maleylacetate + Hydrofluoric acid (R08121, EC 3.1.1.45). Catalysed by carboxymethylenebutenolidase: clcD, ysgA.
N-Acetyl-D-galactosamine <=> N-Acetyl-D-galactosamine 6-phosphate. N-Acetyl-D-galactosamine + Protein N(pi)-phospho-L-histidine <=> N-Acetyl-D-galactosamine 6-phosphate + Protein histidine (R08366, EC 2.7.1.-). Catalysed by N-acetylgalactosamine PTS system EIIA component: manX_3 (NCTC1_03440); N-acetylgalactosamine PTS system EIIB component: agaV (NCTC1_03437); N-acetylgalactosamine PTS system EIIC component: agaW (NCTC1_03438); N-acetylgalactosamine PTS system EIID component: agaE (NCTC1_03439).
N-Acetyl-D-galactosamine 6-phosphate <=> D-Galactosamine 6-phosphate. N-Acetyl-D-galactosamine 6-phosphate + H2O <=> D-Galactosamine 6-phosphate + Acetate (R05168, EC 3.5.1.-). Catalysed by N-acetylgalactosamine-6-phosphate deacetylase: nagA_2 (NCTC1_03441).
D-Galactosamine <=> D-Galactosamine 6-phosphate. D-Galactosamine + Protein N(pi)-phospho-L-histidine <=> D-Galactosamine 6-phosphate + Protein histidine (R08367, EC 2.7.1.-). Catalysed by N-acetylgalactosamine PTS system EIIA component: manX_3; galactosamine PTS system EIIC component: agaC (NCTC1_03445); galactosamine PTS system EIID component: agaD (NCTC1_03446).
FADH2 <=> FAD. FADH2 + NAD+ <=> FAD + NADH + H+ (R09748, EC 1.5.1.36). Catalysed by flavin reductase (NADH): hpaC.
Reduced riboflavin <=> Riboflavin. Reduced riboflavin + NAD+ <=> Riboflavin + NADH + H+ (R09750, EC 1.5.1.36, 1.5.1.41). Catalysed by flavin reductase (NADH): hpaC; NAD(P)H-flavin reductase: fre.
Linamarin <=> Acetone cyanohydrin. Linamarin + H2O <=> Acetone cyanohydrin + beta-D-Glucose (R10040, EC 3.2.1.21). Catalysed by beta-glucosidase: bglX.
Biotin sulfoxide <=> Biotin. Biotin sulfoxide + NADPH + H+ <=> Biotin + NADP+ + H2O (R10127, EC 1.-.-.-). Catalysed by biotin/methionine sulfoxide reductase: bisC (NCTC1_03876).
Propane-1,2-diol <=> Hydroxyacetone. Propane-1,2-diol + NAD+ <=> Hydroxyacetone + NADH + H+ (R10717, EC 1.1.1.6). Catalysed by glycerol dehydrogenase: gldA_2.
L-Allothreonine <=> L-2-Amino-3-oxobutanoic acid. L-Allothreonine + NADP+ <=> L-2-Amino-3-oxobutanoic acid + NADPH + H+ (R10851, EC 1.1.1.381). Catalysed by 3-hydroxy acid dehydrogenase / malonic semialdehyde reductase: ydfG.
(S)-2-Aminobutanoate <=> 2-Oxobutanoate. (S)-2-Aminobutanoate + 2-Oxoglutarate <=> 2-Oxobutanoate + L-Glutamate (R10991, EC 2.6.1.42). Catalysed by branched-chain amino acid aminotransferase: ilvE.
(S)-2-Aminobutanoate <=> gamma-L-Glutamyl-L-2-aminobutyrate. ATP + L-Glutamate + (S)-2-Aminobutanoate <=> ADP + Orthophosphate + gamma-L-Glutamyl-L-2-aminobutyrate (R10993, EC 6.3.2.2). Catalysed by glutamate---cysteine ligase: gshA.
gamma-L-Glutamyl-L-2-aminobutyrate <=> Ophthalmate. ATP + gamma-L-Glutamyl-L-2-aminobutyrate + Glycine <=> ADP + Orthophosphate + Ophthalmate (R10994, EC 6.3.2.3). Catalysed by glutathione synthase: gshB.
(R)-Lipoate <=> Enzyme N6-(lipoyl)lysine. ATP + (R)-Lipoate + [Lipoyl-carrier protein]-L-lysine <=> Protein N6-(lipoyl)lysine + AMP + Diphosphate (R11143, EC 6.3.1.20). Catalysed by lipoate---protein ligase: lplA_2.
H. pylori KDO2-lipid IVA <=> Stearoyl-KDO2-lipid IVA. Octadecanoyl-[acyl-carrier protein] + H. pylori KDO2-lipid IVA <=> Stearoyl-KDO2-lipid IVA + Acyl-carrier protein (R12193, EC 2.3.1.-). Catalysed by Kdo2-lipid IVA lauroyltransferase/acyltransferase: lpxL.
Acyl-[acyl-carrier protein] <=> Acyl phosphate. Acyl-[acyl-carrier protein] + Orthophosphate <=> Acyl phosphate + Acyl-carrier protein (R12240, EC 2.3.1.274). Catalysed by phosphate acyltransferase: plsX (NCTC1_01147).
(R)-Lipoate <=> Lipoylprotein. ATP + (R)-Lipoate + Glycine cleavage system H <=> Lipoylprotein + AMP + Diphosphate (R12433, EC 6.3.1.20). Catalysed by lipoate---protein ligase: lplA_2.
Dihydrolipoate <=> Dihydrolipoyl-AMP. ATP + Dihydrolipoate <=> Dihydrolipoyl-AMP + Diphosphate (R12434). Catalysed by lipoate---protein ligase: lplA_2.
Daidzin <=> Daidzein. Daidzin + H2O <=> Daidzein + beta-D-Glucose (R13051, EC 3.2.1.21). Catalysed by beta-glucosidase: bglX.
Acyl-[acyl-carrier protein] + Malonyl-[acyl-carrier protein] <=> 3-Oxoacyl-[acyl-carrier protein] + CO2 + Acyl-carrier protein (R02768, EC 2.3.1.179, 2.3.1.41). Catalysed by 3-oxoacyl-[acyl-carrier-protein] synthase I: fabB; 3-oxoacyl-[acyl-carrier-protein] synthase II: fabF.

[Other genes on the map]
ybgT (NCTC1_00597): cyd operon protein YbgT,hypothetical protein,Predicted outer membrane lipoprotein,cyd operon protein YbgT,Membrane bound YbgT-like protein [K00424; EC 7.1.1.7]
atpB (NCTC1_04122): F0F1 ATP synthase subunit A,F-ATPase subunit 6,F0F1 ATP synthase subunit A,F0F1-type ATP synthase, beta subunit,ATP synthase F0, A subunit,ATP synthase A chain [K02108]
atpF (NCTC1_04120): F0F1 ATP synthase subunit B,F-type ATPase subunit b,F0F1 ATP synthase subunit B,F0F1-type ATP synthase, beta subunit,ATP synthase F0, B subunit,ATP synthase B/B' CF(0) [K02109]
atpE (NCTC1_04121): F0F1 ATP synthase subunit C,Lipid-binding protein,F0F1 ATP synthase subunit C,F0F1-type ATP synthase, beta subunit,ATP synthase F0, C subunit,ATP synthase subunit C [K02110]
atpA (NCTC1_04118): F0F1 ATP synthase subunit alpha,ATP synthase subunit alpha,F0F1 ATP synthase subunit alpha,F0F1-type ATP synthase, beta subunit,ATP synthase F1, alpha subunit,ATP synthase alpha/beta family, nucleotide-binding domain [K02111; EC 7.1.2.2, 7.2.2.1]
atpD (NCTC1_04116): F0F1 ATP synthase subunit beta,ATP synthase subunit beta,F0F1 ATP synthase subunit beta,F0F1-type ATP synthase, beta subunit,ATP synthase F1, beta subunit,ATP synthase alpha/beta family, nucleotide-binding domain [K02112; EC 7.1.2.2, 7.2.2.1]
atpH (NCTC1_04119): F0F1 ATP synthase subunit delta,F-type ATPase subunit delta,F0F1 ATP synthase subunit delta,F0F1-type ATP synthase, beta subunit,ATP synthase F1, delta subunit,ATP synthase delta (OSCP) subunit [K02113]
atpC (NCTC1_04115): F0F1 ATP synthase subunit epsilon,F-ATPase epsilon subunit,F0F1 ATP synthase subunit epsilon,F0F1-type ATP synthase, epsilon subunit (mitochondrial delta subunit),ATP synthase F1, epsilon subunit,ATP synthase, Delta/Epsilon chain, beta-sandwich domain [K02114]
atpG (NCTC1_04117): F0F1 ATP synthase subunit gamma,F-ATPase gamma subunit,F0F1 ATP synthase subunit gamma,F0F1-type ATP synthase, epsilon subunit (mitochondrial delta subunit),ATP synthase F1, gamma subunit,ATP synthase [K02115]
cyoC (NCTC1_00382): cytochrome o ubiquinol oxidase subunit III,Cytochrome o ubiquinol oxidase subunit 3,cytochrome o ubiquinol oxidase subunit III,cytochrome o ubiquinol oxidase, subunit III,Cytochrome c oxidase subunit III [K02299]
cyoD (NCTC1_00381): cytochrome o ubiquinol oxidase subunit IV,Cytochrome o ubiquinol oxidase protein CyoD,cytochrome o ubiquinol oxidase subunit IV,cytochrome o ubiquinol oxidase subunit IV,Prokaryotic Cytochrome C oxidase subunit IV [K02300]
fucU (NCTC1_03100): fucose operon protein FucU,L-fucose mutarotase,L-fucose mutarotase,ABC-type ribose transport system, auxiliary component,RbsD / FucU transport protein family [K02431; EC 5.1.3.29]
nagB (NCTC1_00655): glucosamine-6-phosphate deaminase,Glucosamine-6-phosphate deaminase,glucosamine-6-phosphate deaminase,Glucosamine-6-phosphate isomerases/6-phosphogluconolactonase [K02564; EC 3.5.99.6]
rfaC (NCTC1_03956): putative ADP-heptose:LPS heptosyltransferase,Lipopolysaccharide heptosyltransferase 1,ADP-heptose:LPS heptosyl transferase I,lipopolysaccharide heptosyltransferase I,Glycosyltransferase family 9 (heptosyltransferase) [K02841; EC 2.4.99.23]
rfaF (NCTC1_03955): ADP-heptose--LPS heptosyltransferase,ADP-heptose--LPS heptosyltransferase 2,ADP-heptose:LPS heptosyltransferase II,lipopolysaccharide heptosyltransferase II,Glycosyltransferase family 9 (heptosyltransferase) [K02843; EC 2.4.99.24]
rfaG (NCTC1_03963): lipopolysaccharide core biosynthesis protein RfaG,Lipopolysaccharide core biosynthesis protein rfaG,lipopolysaccharide 1,2-N-acetylglucosaminetransferase,D-inositol-3-phosphate glycosyltransferase,Glycosyl transferases group 1 [K02844; EC 2.4.1.-]
NCTC1_03957: Lipid A-core, surface polymer ligase,O-antigen ligase RfaL,Lipid A core-O-antigen ligase and related enzymes,O-Antigen ligase [K02847; EC 2.4.99.26]
waaP (NCTC1_03962): LPS biosynthesis enzyme,Lipopolysaccharide core heptose(I) kinase rfaP,lipopolysaccharide core heptose(I) kinase RfaP,Lipopolysaccharide kinase (Kdo/WaaP) family [K02848; EC 2.7.1.235]
rfaQ (NCTC1_03964): lipopolysaccharide core biosynthesis protein,Lipopolysaccharide core heptosyltransferase rfaQ,lipopolysaccharide core biosynthesis protein,ADP-heptose synthase, bifunctional sugar kinase/adenylyltransferase,putative lipopolysaccharide heptosyltransferase III,Glycosyltransferase family 9 (heptosyltransferase) [K02849; EC 2.4.99.25]
waaY (NCTC1_03960): lipopolysaccharide core biosynthesis protein,Lipopolysaccharide core heptose(II) kinase rfaY,lipopolysaccharide core biosynthesis protein,Kae1-associated kinase Bud32,Lipopolysaccharide core biosynthesis protein (WaaY) [K02850; EC 2.7.1.-]
rfaJ_2 (NCTC1_03961): UDP-D-galactose:(Glucosyl)lipopolysaccharide-alpha-1,3-D-galactosyltransferase,Lipopolysaccharide 1,2-glucosyltransferase,lipopolysaccharide 1,3-galactosyltransferase,Glycosyl transferase family 8 [K03275; EC 2.4.1.-]
rfaJ_1 (NCTC1_03959): Lipopolysaccharide 1,2-glucosyltransferase,Lipopolysaccharide 1,2-glucosyltransferase,lipopolysaccharide 1,3-galactosyltransferase,Glycosyl transferase family 8 [K03279; EC 2.4.1.58]
torC (NCTC1_01035): trimethylamine N-oxide reductase, cytochrome c-type subunit,Cytochrome c-type protein TorC,trimethylamine N-oxide reductase cytochrome c-type subunit,trimethylamine-N-oxide reductase c-type cytochrome TorC,NapC/NirT cytochrome c family, N-terminal region [K03532]
torD_2 (NCTC1_01040): chaperone protein TorD,Chaperone protein TorD,chaperone protein TorD,Uncharacterized component of anaerobic dehydrogenases,DMSO reductase family type II enzyme chaperone,Nitrate reductase delta subunit [K03533]
ftsI (NCTC1_00082): peptidoglycan synthetase FtsI,Peptidoglycan synthase FtsI precursor,peptidoglycan synthase FtsI,Membrane carboxypeptidase/penicillin-binding protein,stage V sporulation protein D,Penicillin binding protein transpeptidase domain [K03587; EC 3.4.16.4]
mtgA (NCTC1_03524): monofunctional biosynthetic peptidoglycan transglycosylase,Penicillin-binding protein 1A,monofunctional biosynthetic peptidoglycan transglycosylase,Membrane carboxypeptidase/penicillin-binding protein,monofunctional biosynthetic peptidoglycan transglycosylase,Transglycosylase [K03814; EC 2.4.99.28]
ndh (NCTC1_01167): NADH dehydrogenase,NADH dehydrogenase,NADH:flavorubredoxin oxidoreductase,Uncharacterized conserved protein,pyridine nucleotide-disulfide oxidoreductase family protein,Pyridine nucleotide-disulphide oxidoreductase [K03885; EC 1.6.5.9]
mrcB (NCTC1_00144): penicillin-binding protein 1b,Murein polymerase,bifunctional glycosyl transferase/transpeptidase,Membrane carboxypeptidase/penicillin-binding protein,penicillin-binding protein 1B,Transglycosylase [K05365; EC 2.4.99.28, 3.4.16.4]
mrcA (NCTC1_03695): peptidoglycan synthetase,Penicillin-binding protein 1A,penicillin-binding protein 1a,Membrane carboxypeptidase/penicillin-binding protein,penicillin-binding protein, 1A family,Transglycosylase [K05366; EC 2.4.99.28, 3.4.16.4]
pbpC (NCTC1_02820): penicillin-binding protein 1C,Penicillin-binding protein 1A/1B,penicillin-binding protein 1C,Membrane carboxypeptidase/penicillin-binding protein PbpC,penicillin-binding protein 1C,Transglycosylase [K05367; EC 2.4.99.28]
mrdA (NCTC1_00695): penicillin-binding protein 2,Peptidoglycan synthase FtsI precursor,penicillin-binding protein 2,Membrane carboxypeptidase/penicillin-binding protein,penicillin-binding protein 2,Penicillin binding protein transpeptidase domain [K05515; EC 3.4.16.4]
dacA (NCTC1_00698): D-alanyl-D-alanine carboxypeptidase,D-alanyl-D-alanine carboxypeptidase dacA precursor,D-alanyl-D-alanine carboxypeptidase fraction A,D-alanyl-D-alanine carboxypeptidase [K07258; EC 3.4.16.4]
dacC (NCTC1_00801): D-alanyl-D-alanine carboxypeptidase,D-alanyl-D-alanine carboxypeptidase dacC precursor,D-alanyl-D-alanine carboxypeptidase fraction C,D-alanyl-D-alanine carboxypeptidase [K07258; EC 3.4.16.4]
dacB (NCTC1_03498): D-alanyl-D-alanine carboxypeptidase,D-alanyl-D-alanine carboxypeptidase dacB precursor,D-alanyl-D-alanine carboxypeptidase/endopeptidase,D-alanyl-D-alanine carboxypeptidase/D-alanyl-D-alanine-endopeptidase, D-Ala-D-Ala carboxypeptidase 3 (S13) family [K07259; EC 3.4.16.4, 3.4.21.-]
torY (NCTC1_02079): trimethylamine N-oxide reductase III, c-type cytochrome subunit TorY,Cytochrome c-type protein TorY,trimethylamine N-oxide reductase cytochrome c-type subunit,trimethylamine-N-oxide reductase c-type cytochrome TorC,NapC/NirT cytochrome c family, N-terminal region [K07821]
yihQ (NCTC1_04276): Alpha-glucosidase yihQ,Alpha-xylosidase,alpha-glucosidase,Glycosyl hydrolases family 31 [K15922; EC 3.2.1.199]
yccB (NCTC1_01019): membrane protein,hypothetical protein,hypothetical protein,Membrane bound YbgT-like protein [K22501; EC 7.1.1.7]
NCTC1_03469: sterol-binding protein,Putative lipid carrier protein,SCP-2 sterol transfer family [K24843]

[Modules complete in this genome]
Valine/isoleucine biosynthesis, pyruvate => valine / 2-oxobutanoate => isoleucine (M00019)
Serine biosynthesis, glycerate-3P => serine (M00020)
Cysteine biosynthesis, serine => cysteine (M00021)
Shikimate pathway, phosphoenolpyruvate + erythrose-4P => chorismate (M00022)
Tryptophan biosynthesis, chorismate => tryptophan (M00023)
Phenylalanine biosynthesis, chorismate => phenylpyruvate => phenylalanine (M00024)
Tyrosine biosynthesis, chorismate => HPP => tyrosine (M00025)
GABA (gamma-Aminobutyrate) shunt (M00027)
Riboflavin biosynthesis, plants and bacteria, GTP => riboflavin/FMN/FAD (M00125)
Tetrahydrofolate biosynthesis, GTP => THF (M00126)
Fumarate reductase, prokaryotes (M00150)
C10-C20 isoprenoid biosynthesis, bacteria (M00364)
Histidine biosynthesis, PRPP => histidine (M00026)
Ornithine biosynthesis, glutamate => ornithine (M00028)
Thiamine biosynthesis, prokaryotes, AIR (+ DXP/tyrosine) => TMP/TPP (M00127)
De novo purine biosynthesis, PRPP + glutamine => IMP (M00048)
Adenine ribonucleotide biosynthesis, IMP => ADP,ATP (M00049)
Guanine ribonucleotide biosynthesis, IMP => GDP,GTP (M00050)
De novo pyrimidine biosynthesis, glutamine (+ PRPP) => UMP (M00051)
Pyrimidine ribonucleotide biosynthesis, UMP => UDP/UTP,CDP/CTP (M00052)
Deoxyribonucleotide biosynthesis, ADP/GDP/CDP/UDP => dATP/dGTP/dCTP/dUTP (M00053)
Polyamine biosynthesis, arginine => agmatine => putrescine => spermidine (M00133)
GABA biosynthesis, prokaryotes, putrescine => GABA (M00136)
KDO2-lipid A biosynthesis, Raetz pathway, LpxL-LpxM type (M00060)
Glucuronate degradation, glucuronate => pyruvate + glyceraldehyde-3P (M00061)
CMP-KDO biosynthesis, ribulose-5P => CMP-KDO (M00063)
ADP-LDmanHep biosynthesis, sedoheptulose-7P => ADP-LDmanHep (M00064)
Cytochrome bd ubiquinol oxidase (M00153)
NADH:quinone oxidoreductase, prokaryotes (M00144)
Succinate dehydrogenase, prokaryotes (M00149)
Citrate cycle, first carbon oxidation, oxaloacetate => 2-oxoglutarate (M00010)
Citrate cycle, second carbon oxidation, 2-oxoglutarate => oxaloacetate (M00011)
Glyoxylate cycle (M00012)
Glycolysis, core module involving three-carbon compounds (M00002)
Gluconeogenesis, oxaloacetate => fructose-6P (M00003)
Pentose phosphate pathway (Pentose phosphate cycle) (M00004)
PRPP biosynthesis, ribose-5P => PRPP (M00005)
Pentose phosphate pathway, oxidative phase, glucose-6P => ribulose-5P (M00006)
Glycolysis (Embden-Meyerhof pathway), glucose => pyruvate (M00001)
NAD biosynthesis, aspartate => quinolinate => NAD (M00115)
Menaquinone biosynthesis, chorismate (+ polyprenyl-PP) => menaquinol (M00116)
Ubiquinone biosynthesis, prokaryotes, chorismate (+ polyprenyl-PP) => ubiquinol (M00117)
Glutathione biosynthesis, glutamate => glutathione (M00118)
Pantothenate biosynthesis, valine/L-aspartate => pantothenate (M00119)
Pentose phosphate pathway, non-oxidative phase, fructose-6P => ribose-5P (M00007)
Entner-Doudoroff pathway, glucose-6P => glyceraldehyde-3P + pyruvate (M00008)
Citrate cycle (TCA cycle, Krebs cycle) (M00009)
Proline biosynthesis, glutamate => proline (M00015)
Lysine biosynthesis, succinyl-DAP pathway, aspartate => lysine (M00016)
Methionine biosynthesis, aspartate => homoserine => methionine (M00017)
Threonine biosynthesis, aspartate => homoserine => threonine (M00018)
Coenzyme A biosynthesis, pantothenate => CoA (M00120)
Heme biosynthesis, plants and bacteria, glutamate => heme (M00121)
Biotin biosynthesis, pimeloyl-ACP/CoA => biotin (M00123)
Pyridoxal phosphate biosynthesis, erythrose-4P => pyridoxal-P (M00124)
Assimilatory sulfate reduction, sulfate => H2S (M00176)
Homoprotocatechuate degradation, homoprotocatechuate => 2-oxohept-3-enedioate (M00533)
UDP-Glc biosynthesis, Glc => UDP-Glc (M00549)
Ascorbate degradation, ascorbate => D-xylulose-5P (M00550)
Galactonate degradation, De Ley-Doudoroff pathway, galactonate => glycerate-3P (M00552)
Glycine cleavage system (M00621)
Galactose degradation, Leloir pathway, galactose => alpha-D-glucose-1P (M00632)
Und-P-alpha-L-Ara4N biosynthesis, UDP-Glc => UDP-L-Ara4FN => Und-P-alpha-L-Ara4N (M00761)
Cytochrome o ubiquinol oxidase (M00417)
UDP-Gal biosynthesis, Gal => UDP-Gal (M00554)
Dissimilatory nitrate reduction, nitrate => ammonia (M00530)
Isoleucine biosynthesis, threonine => 2-oxobutanoate => isoleucine (M00570)
Pimeloyl-ACP biosynthesis, BioC-BioH pathway, malonyl-ACP => pimeloyl-ACP (M00572)
Galacturonate degradation, bacteria, galacturonate => pyruvate + glyceraldehyde-3P (M00631)
F-type ATPase, prokaryotes and chloroplasts (M00157)
Phosphate acetyltransferase-acetate kinase pathway, acetyl-CoA => acetate (M00579)
Leucine biosynthesis, 2-oxoisovalerate => 2-oxoisocaproate (M00432)
Fatty acid biosynthesis, initiation (M00082)
Fatty acid biosynthesis, elongation (M00083)
CAM (Crassulacean acid metabolism), dark (M00168)
Pyruvate oxidation, pyruvate => acetyl-CoA (M00307)
beta-Oxidation (M00087)
Phosphatidylethanolamine (PE) biosynthesis, PA => PS => PE (M00093)
Arginine biosynthesis, ornithine => arginine (M00844)
Siroheme biosynthesis, glutamyl-tRNA => siroheme (M00846)
Glycogen degradation, glycogen => glucose-6P (M00855)
dTDP-L-Rha biosynthesis, Glc-1P => dTDP-L-Rha (M00793)
Glycogen biosynthesis, glucose-1P => glycogen/starch (M00854)
Arginine succinyltransferase pathway, arginine => glutamate (M00879)
Lipoic acid biosynthesis, plants and bacteria, octanoyl-ACP => dihydrolipoyl-E2/H (M00881)
Pyrimidine deoxyribonucleotide biosynthesis, UDP => dTTP (M00938)
Pyrimidine degradation, uracil => 3-hydroxypropanoate (M00939)
UDP-GlcNAc biosynthesis, prokaryotes, Fru-6P => UDP-GlcNAc (M00909)
Adenine ribonucleotide degradation, AMP => Urate (M00958)
Aerobactin biosynthesis, lysine => aerobactin (M00918)
Thiamine salvage pathway, HMP/HET => TMP (M00899)
Ubiquinone biosynthesis, O2-independent, prokaryotes, chorismate (+ polyprenyl-PP) => ubiquinol (M00989)
UDP-MurNAc biosynthesis, Fru-6P => UDP-MurNAc (M00995)
GDP-L-Fuc biosynthesis, GDP-Man => GDP-L-Fuc (M01016)
PreQ1 biosynthesis, GTP => 7-Aminomethyl-7-deazaguanine (M00988)
Sulfoquinovose degradation, sulfoglycolytic Embden-Meyerhof pathway, beta-sulfoquinovose => (S)-DHPS (M01049)
UDP-ManNAcA biosynthesis, UDP-GlcNAc => UDP-ManNAcA (M01014)
dTDP-D-Fuc4NAc biosynthesis, Glc-1P => dTDP-D-Fuc4NAc (M01025)
GDP-Man biosynthesis, Fru-6P => GDP-Man (M01000)

[Related pathways]
Glycolysis / Gluconeogenesis; Citrate cycle (TCA cycle); Pentose phosphate pathway; Pentose and glucuronate interconversions; Fructose and mannose metabolism; Galactose metabolism; Ascorbate and aldarate metabolism; Fatty acid biosynthesis; Fatty acid degradation; Secondary bile acid biosynthesis; Ubiquinone and other terpenoid-quinone biosynthesis; Oxidative phosphorylation; Arginine biosynthesis; Purine metabolism; Pyrimidine metabolism; Alanine, aspartate and glutamate metabolism; Glycine, serine and threonine metabolism; Monobactam biosynthesis; Cysteine and methionine metabolism; Valine, leucine and isoleucine degradation; Valine, leucine and isoleucine biosynthesis; Lysine biosynthesis; Lysine degradation; Arginine and proline metabolism; Carbapenem biosynthesis; Histidine metabolism; Tyrosine metabolism; Phenylalanine metabolism; Chlorocyclohexane and chlorobenzene degradation; Benzoate degradation; Fluorobenzoate degradation; Tryptophan metabolism; Phenylalanine, tyrosine and tryptophan biosynthesis; Novobiocin biosynthesis; beta-Alanine metabolism; Taurine and hypotaurine metabolism; Selenocompound metabolism; Cyanoamino acid metabolism; D-Amino acid metabolism; Glutathione metabolism; Starch and sucrose metabolism; Other glycan degradation; Amino sugar and nucleotide sugar metabolism; Streptomycin biosynthesis; Polyketide sugar unit biosynthesis; Acarbose and validamycin biosynthesis; Lipopolysaccharide biosynthesis; O-Antigen nucleotide sugar biosynthesis; O-Antigen repeat unit biosynthesis; Exopolysaccharide biosynthesis; Peptidoglycan biosynthesis; Teichoic acid biosynthesis; Glycerolipid metabolism; Inositol phosphate metabolism; Glycerophospholipid metabolism; Ether lipid metabolism; alpha-Linolenic acid metabolism; Sphingolipid metabolism; Pyruvate metabolism; Toluene degradation; Chloroalkane and chloroalkene degradation; Naphthalene degradation; Aminobenzoate degradation; Glyoxylate and dicarboxylate metabolism; Nitrotoluene degradation; Propanoate metabolism; Butanoate metabolism; C5-Branched dibasic acid metabolism; One carbon pool by folate; Methane metabolism; Thiamine metabolism; Riboflavin metabolism; Vitamin B6 metabolism; Nicotinate and nicotinamide metabolism; Pantothenate and CoA biosynthesis; Biotin metabolism; Lipoic acid metabolism; Folate biosynthesis; Porphyrin metabolism; Terpenoid backbone biosynthesis; Pinene, camphor and geraniol degradation; Nitrogen metabolism; Sulfur metabolism; Caprolactam degradation; Degradation of flavonoids; Biosynthesis of various other secondary metabolites; Biosynthesis of various plant secondary metabolites; Biosynthesis of unsaturated fatty acids; Biosynthesis of siderophore group nonribosomal peptides
